Organism: Bos taurus
Category: Metabolic
Propagated by homology from PW025248

## Summary
A triglyceride (TG, triacylglycerol, TAG, or triacylglyceride) is an ester derived from glycerol and three fatty acids. Triglycerides are the main constituents of body fat in humans and other animals, as well as vegetable fat. They are also present in the blood to enable the bidirectional transference of adipose fat and blood glucose from the liver, and are a major component of human skin oils (Wikipedia). De novo biosynthesis of triglycerides is also known as the phosphatidic acid pathway, and it is mainly associated with the liver and adipose tissue. All membrane-localized enzymes are coloured dark green in the image. First, dihydroxyacetone phosphate (or glycerone phosphate) from glycolysis is used by the cytosolic enzyme glycerol-3-phosphate dehydrogenase [NAD(+)] to synthesize sn-glycerol 3-phosphate. Second, the mitochondrial outer membrane enzyme glycerol-3-phosphate acyltransferase esterifies an acyl-group to the sn-1 position of sn-glycerol 3-phosphate to form 1-acyl-sn-glycerol 3-phosphate (lysophosphatidic acid or LPA). The next three steps are localized to the endoplasmic reticulum membrane. The enzyme 1-acyl-sn-glycerol-3-phosphate acyltransferase converts LPA into phosphatidic acid (1,2-diacyl-sn-glycerol 3-phosphate) by esterifying an acyl-group to the sn-2 position of the glycerol backbone. Next, magnesium-dependent phosphatidate phosphatase catalyzes the conversion of phosphatidic acid into diacylglycerol. Last, the enzyme diacylglycerol O-acyltransferase synthesizes triacylglycerol from diacylglycerol and a fatty acyl-CoA.

## Steps
1. NADH + Dihydroxyacetone phosphate + Hydrogen Ion => NAD + Glycerol 3-phosphate; catalyst: Glycerol-3-phosphate dehydrogenase [NAD(+)], cytoplasmic (GPD1)
2. Linoleoyl-CoA + Glycerol 3-phosphate => Coenzyme A + LPA(18:2(9Z,12Z)/0:0); catalyst: Dihydroxyacetone phosphate acyltransferase (GNPAT)
3. Transport: LPA(18:2(9Z,12Z)/0:0) [Mitochondrial Outer Membrane] => LPA(18:2(9Z,12Z)/0:0) [Endoplasmic Reticulum Membrane]
4. LPA(18:2(9Z,12Z)/0:0) + Stearidonoyl-CoA => Coenzyme A + PA(18:2(9Z,12Z)/18:4(6Z,9Z,12Z,15Z)); catalyst: 1-acyl-sn-glycerol-3-phosphate acyltransferase alpha (AGPAT1)
5. Water + PA(18:2(9Z,12Z)/18:4(6Z,9Z,12Z,15Z)) => DG(18:2(9Z,12Z)/18:4(6Z,9Z,12Z,15Z)/0:0) + Phosphate; catalyst: Lipin 1 (LPIN1)
6. DG(18:2(9Z,12Z)/18:4(6Z,9Z,12Z,15Z)/0:0) + Eicosapentaenoyl-CoA => Coenzyme A + TG(18:2(9Z,12Z)/18:4(6Z,9Z,12Z,15Z)/20:5(5Z,8Z,11Z,14Z,17Z)); catalyst: Diacylglycerol O-acyltransferase 1 (DGAT1)

## Linked pathways
Glycolysis via Dihydroxyacetone phosphate

## Proteins
Glycerol-3-phosphate dehydrogenase [NAD(+)], cytoplasmic (GPD1, Q5EA88); Dihydroxyacetone phosphate acyltransferase (GNPAT, A4IF87); Lipin 1 (LPIN1, E1BPE8); Diacylglycerol O-acyltransferase 1 (DGAT1, Q8MK44); 1-acyl-sn-glycerol-3-phosphate acyltransferase alpha (AGPAT1, Q95JH2)

## Metabolites
Coenzyme A; DG(18:2(9Z,12Z)/18:4(6Z,9Z,12Z,15Z)/0:0); Dihydroxyacetone phosphate; Eicosapentaenoyl-CoA; Glycerol 3-phosphate; Hydrogen Ion; LPA(18:2(9Z,12Z)/0:0); Linoleoyl-CoA; NAD; NADH; PA(18:2(9Z,12Z)/18:4(6Z,9Z,12Z,15Z)); Phosphate; Stearidonoyl-CoA; TG(18:2(9Z,12Z)/18:4(6Z,9Z,12Z,15Z)/20:5(5Z,8Z,11Z,14Z,17Z)); Water

## References
PMID 8944226

Pathway: De Novo Triacylglycerol Biosynthesis TG(18:2(9Z,12Z)/18:4(6Z,9Z,12Z,15Z)/20:5(5Z,8Z,11Z,14Z,17Z)) (SMP0075448, PW076464)